Mannan Metabolism in an organism or community that the file does not name
Subsystem of SRR9274767.asm1 (Gibbons-Lab/2021_microbiome_course_data), a genome-scale metabolic model of an organism or community that the file does not name. It holds 7 reactions and 2 genes.
The model file names no subsystems; reactions are grouped by the subsystem or pathway that their identifiers have in BiGG, VMH, KEGG or MetaCyc, so a group may be only a fragment of its pathway.

reaction | equation | compartment | EC | gene rule | PMID
Hydrolysis of galactomannan | Galactomannan(n=4 repeat units mannose, alpha-1,4 man) + 3 H2O → D-Galactose + 3 D-Mannose | cytosol | - | k141_1096_2 and k141_1900_5 | -
Hydrolysis of galactomannan | Galactomannan(n=6 repeat units mannose, alpha-1,4 man) + 5 H2O → 2 D-Galactose + 4 D-Mannose | cytosol | - | k141_1096_2 and k141_1900_5 | -
Hydrolysis of glucomannan | Glucomannan (n=4 repeat units, glc beta-1,4 man) + 3 H2O → D-Glucose + 3 D-Mannose | cytosol | - | k141_1096_2 | -
Hydrolysis of glucomannan | Glucomannan (n=6 repeat units, glc beta-1,4 man) + 5 H2O → 2 D-Glucose + 4 D-Mannose | cytosol | - | k141_1096_2 | -
Mannase | H2O + Mannotetraose → D-Mannose + Mannotriose (beta-1,4) | cytosol | - | k141_1096_2 | -
Mannase | H2O + Mannotriose (beta-1,4) → D-Mannose + Mannobiose (beta-1,4) | cytosol | - | k141_1096_2 | -
Mannase | H2O + Mannobiose (beta-1,4) → 2 D-Mannose | cytosol | - | k141_1096_2 | -

Genes: k141_1096_2, k141_1900_5